One subsystem of Rectum.out.p_ctg.gfa.seq.fa.len.circular.fa.192 (ParkinsonLab/ChickenGIT_modeling), a genome-scale metabolic model of an organism or community that the file does not name: 3 reactions and 1 gene.

- UDP-glucose ⇌ UDP-galactose in the cytosol. UDPglucose 4-epimerase (EC 5.1.3.2), encoded by Rectum_out_p_ctg_gfa_seq_fa_len_circular_233521_234513.
- UDP-N-acetylglucosamine ⇌ UDP-N-acetyl-D-galactosamine in the cytosol. UDP-N-acetyl-D-glucosamine 4-epimerase (EC 5.1.3.7), encoded by Rectum_out_p_ctg_gfa_seq_fa_len_circular_233521_234513.
- dTDPglucose ⇌ dTDP-galactose in the cytosol. dTDPglucose 4-epimerase (EC 5.1.3.2), encoded by Rectum_out_p_ctg_gfa_seq_fa_len_circular_233521_234513.

Subsystem: UDP-alpha-D-galactose biosynthesis